EMBL GEMs Acetobacterium wieringae DSM 1911: Histidine metabolism
Organism: Acetobacterium wieringae DSM 1911
9 reactions and 10 genes.
The model file names no subsystems; reactions are grouped by the subsystem or pathway that their identifiers have in BiGG, VMH, KEGG or MetaCyc, so a group may be only a fragment of its pathway.

- 1-(5-Phosphoribosyl)-5-[(5-phosphoribosylamino)methylideneamino]imidazole-4-carboxamide ⇌ 5-[(5-phospho-1-deoxyribulos-1-ylamino)methylideneamino]-1-(5-phosphoribosyl)imidazole-4-carboxamide in the cytosol. 1-(5-phosphoribosyl)-5-[(5-phosphoribosylamino)methylideneamino)imidazole-4-carboxamide isomerase (EC 5.3.1.16), encoded by WP_070371151.1.
- L-Glutamine + 5-[(5-phospho-1-deoxyribulos-1-ylamino)methylideneamino]-1-(5-phosphoribosyl)imidazole-4-carboxamide → 5-Amino-1-(5-Phospho-D-ribosyl)imidazole-4-carboxamide + D-erythro-1-(Imidazol-4-yl)glycerol 3-phosphate + L-Glutamate + H+ in the cytosol. Imidazole-glycerol-3-phosphate synthase (EC 4.1.3.-), encoded by WP_070371150.1 and WP_070371152.1.
- D-erythro-1-(Imidazol-4-yl)glycerol 3-phosphate → H2O + 3-(Imidazol-4-yl)-2-oxopropyl phosphate in the cytosol. Imidazoleglycerol-phosphate dehydratase (EC 4.2.1.19), encoded by WP_070371153.1.
- L-Glutamate + 3-(Imidazol-4-yl)-2-oxopropyl phosphate → 2-Oxoglutarate + L-Histidinol phosphate in the cytosol. Histidinol-phosphate transaminase (EC 2.6.1.9), encoded by WP_070371154.1.
- H2O + L-Histidinol phosphate → L-Histidinol + Phosphate in the cytosol. Histidinol-phosphatase (EC 3.1.3.15), encoded by WP_070371153.1 or WP_084633530.1.
- H2O + L-Histidinol + 2 Nicotinamide adenine dinucleotide → 3 H+ + L-Histidine + 2 Nicotinamide adenine dinucleotide - reduced in the cytosol. Histidinol dehydrogenase (EC 1.1.1.23), encoded by WP_070371155.1.
- ATP + Alpha-D-Ribose 5-phosphate ⇌ AMP + H+ + 5-Phospho-alpha-D-ribose 1-diphosphate in the cytosol. Phosphoribosylpyrophosphate synthetase (EC 2.7.6.1), encoded by WP_070369522.1.
- ATP + 5-Phospho-alpha-D-ribose 1-diphosphate → Diphosphate + 1-(5-Phosphoribosyl)-ATP in the cytosol. ATP phosphoribosyltransferase (EC 2.4.2.17), encoded by WP_070371156.1.
- H2O + 1-(5-Phosphoribosyl)-ATP → H+ + Diphosphate + 1-(5-Phosphoribosyl)-AMP in the cytosol. Phosphoribosyl-ATP pyrophosphatase (EC 3.6.1.31), encoded by WP_070371149.1.